Cardiolipin Biosynthesis CL(8:0/i-17:0/22:0/23:0) (SMP0519492)

Organism: Mus musculus
Category: Metabolite Pathway / Metabolic

Summary
Cardiolipin (CL) is an important component of the inner mitochondrial membrane where it constitutes about 20% of the total lipid composition. It is essential for the optimal function of numerous enzymes that are involved in mitochondrial energy metabolism (Wikipedia). Cardiolipin biosynthesis occurs mainly in the mitochondria, but there also exists an alternative synthesis route for CDP-diacylglycerol that takes place in the endoplasmic reticulum. This second route may supplement this pathway. All membrane-localized enzymes are coloured dark green in the image. First, dihydroxyacetone phosphate (or glycerone phosphate) from glycolysis is used by the cytosolic enzyme glycerol-3-phosphate dehydrogenase [NAD(+)] to synthesize sn-glycerol 3-phosphate. Second, the mitochondrial outer membrane enzyme glycerol-3-phosphate acyltransferase esterifies an acyl-group to the sn-1 position of sn-glycerol 3-phosphate to form 1-acyl-sn-glycerol 3-phosphate (lysophosphatidic acid or LPA). Third, the enzyme 1-acyl-sn-glycerol-3-phosphate acyltransferase converts LPA into phosphatidic acid (PA or 1,2-diacyl-sn-glycerol 3-phosphate) by esterifying an acyl-group to the sn-2 position of the glycerol backbone. PA is then transferred to the inner mitochondrial membrane to continue cardiolipin synthesis. Fourth, magnesium-dependent phosphatidate cytidylyltransferase catalyzes the conversion of PA into CDP-diacylglycerol. Fifth, CDP-diacylglycerol--glycerol-3-phosphate 3-phosphatidyltransferase synthesizes phosphatidylglycerophosphate (PGP). Sixth, phosphatidylglycerophosphatase and protein-tyrosine phosphatase dephosphorylates PGP to form phosphatidylglycerol (PG). Last, cardiolipin synthase catalyzes the synthesis of cardiolipin by transferring a phosphatidyl group from a second CDP-diacylglycerol to PG. It requires a divalent metal cation cofactor.

Reactions among these elements
1. Dihydroxyacetone phosphate + NADH => Glycerol 3-phosphate + NAD; enzyme: Glycerol-3-phosphate dehydrogenase [NAD(+)], cytoplasmic (Gpd1)
2. Octanoyl-CoA + Glycerol 3-phosphate => Coenzyme A + LysoPA(8:0/0:0); enzyme: Glycerol-3-phosphate acyltransferase (Gpam)
3. LysoPA(8:0/0:0) + Isoheptadecanoyl-CoA => Coenzyme A + PA(8:0/i-17:0); enzyme: 1-Acyl-sn-glycerol-3-phosphate acyltransferase epsilon

Proteins
Glycerol-3-phosphate dehydrogenase [NAD(+)], cytoplasmic (Gpd1, P13707); Glycerol-3-phosphate dehydrogenase [NAD(+)], cytoplasmic (Gpd1, Q5DTS5); 1-Acyl-sn-glycerol-3-phosphate acyltransferase epsilon (Agpat5, Q9D1E8); 1-acyl-sn-glycerol-3-phosphate acyltransferase epsilon (Agpat5, Q8CGN6); Phosphatidate cytidylyltransferase 2 (Cds2, Q99L43); Phosphatidate cytidylyltransferase 2 (Cds2, Q6NSU1); CDP-diacylglycerol--glycerol-3-phosphate 3-phosphatidyltransferase, mitochondrial (Pgs1, Q8BHF7); CDP-diacylglycerol--glycerol-3-phosphate 3-phosphatidyltransferase, mitochondrial (Pgs1, Q8R4R7); Phosphatidylglycerophosphatase and protein-tyrosine phosphatase 1 (Ptpmt1, Q66GT5); Phosphatidylglycerophosphatase and protein-tyrosine phosphatase 1 (Ptpmt1, Q9D622); Glycerol-3-phosphate acyltransferase; Cardiolipin synthase

Genes in the diagram
Gpam, Crls1

Metabolites
Coenzyme A; Cytidine monophosphate; Cytidine triphosphate; Dihydroxyacetone phosphate; Glycerol 3-phosphate; Hydrogen Ion; Isoheptadecanoyl-CoA; LysoPA(8:0/0:0); NAD; NADH; Octanoyl-CoA; PA(8:0/i-17:0); PG(16:0/16:0); Phosphate; Pyrophosphate; Water

References
PMID 3027100, PMID 3755721, PMID 3015943, PMID 1721057, PMID 16682971, PMID 16141072